Microbial metabolism in diverse environments - Alexandromys fortis (reed vole) (part 2 of 2)
KEGG pathway mfot01120
Organism: Alexandromys fortis (reed vole) (Eukaryotes > Animals > Mammals > Rodents)
Genes are placed on KEGG's reference pathway by orthology. The organism may not use every step.

Further reactions:
* 2-Oxoglutarate <=> Succinyl-CoA. 2-Oxoglutarate + CoA + NAD+ <=> Succinyl-CoA + CO2 + NADH + H+ (R08549, EC 1.2.1.105). Catalysed by 2-oxoglutarate dehydrogenase E1 component: Ogdhl (126500584), Ogdh (126500746); dihydrolipoyl dehydrogenase: Dld; 2-oxoglutarate dehydrogenase E2 component (dihydrolipoamide succinyltransferase): Dlst (126515157).
* L-Glutamate <=> 4-Aminobutanoate. L-Glutamate <=> 4-Aminobutanoate + CO2 (R00261, EC 4.1.1.15). Catalysed by glutamate decarboxylase: Gad1 (126488377), Gad2 (126507900).
* 4-Aminobutanoate <=> Succinate semialdehyde. 4-Aminobutanoate + 2-Oxoglutarate <=> Succinate semialdehyde + L-Glutamate (R01648, EC 2.6.1.19). Catalysed by 4-aminobutyrate aminotransferase / (S)-3-amino-2-methylpropionate transaminase: Abat (126498063).
* L-Glutamate <=> L-Glutamyl-tRNA(Glu). tRNA(Glu) + L-Glutamate + ATP <=> L-Glutamyl-tRNA(Glu) + Diphosphate + AMP (R05578, EC 6.1.1.17). Catalysed by glutamyl-tRNA synthetase: Ears2 (126502385); bifunctional glutamyl/prolyl-tRNA synthetase: Eprs1 (126505324).
* 5-Aminolevulinate <=> Porphobilinogen. 2 5-Aminolevulinate <=> Porphobilinogen + 2 H2O (R00036, EC 4.2.1.24). Catalysed by porphobilinogen synthase: Alad (126493890).
* Porphobilinogen <=> Hydroxymethylbilane. 4 Porphobilinogen + H2O <=> Hydroxymethylbilane + 4 Ammonia (R00084, EC 2.5.1.61). Catalysed by hydroxymethylbilane synthase: Hmbs (126510001).
* Hydroxymethylbilane <=> Uroporphyrinogen III. Hydroxymethylbilane <=> Uroporphyrinogen III + H2O (R03165, EC 4.2.1.75). Catalysed by uroporphyrinogen-III synthase: Uros (126498290).
* Isocitrate <=> 2-Oxoglutarate. Isocitrate + NAD+ <=> 2-Oxoglutarate + CO2 + NADH + H+ (R00709, EC 1.1.1.41). Catalysed by isocitrate dehydrogenase (NAD+): Idh3a (126486928), 126488549, Idh3g (126490235), Idh3b (126496645).
* 3-Phospho-D-glycerate <=> 3-Phosphonooxypyruvate. 3-Phospho-D-glycerate + NAD+ <=> 3-Phosphonooxypyruvate + NADH + H+ (R01513, EC 1.1.1.95). Catalysed by D-3-phosphoglycerate dehydrogenase / 2-oxoglutarate reductase: Phgdh (126490104).
* D-Ribose 5-phosphate <=> 5-Phospho-alpha-D-ribose 1-diphosphate. ATP + D-Ribose 5-phosphate <=> AMP + 5-Phospho-alpha-D-ribose 1-diphosphate (R01049, EC 2.7.6.1). Catalysed by ribose-phosphate pyrophosphokinase: Prps2 (126487953), Prps1 (126489660), 126494503, 126501855, Prps1l1 (126511528).
* L-Pipecolate <=> (S)-2,3,4,5-Tetrahydropyridine-2-carboxylate. L-Pipecolate + Oxygen <=> (S)-2,3,4,5-Tetrahydropyridine-2-carboxylate + Hydrogen peroxide (R02204, EC 1.5.3.7). Catalysed by sarcosine oxidase / L-pipecolate oxidase: Pipox (126492322).
* L-2-Aminoadipate 6-semialdehyde <=> L-2-Aminoadipate. L-2-Aminoadipate 6-semialdehyde + NAD+ + H2O <=> L-2-Aminoadipate + NADH + H+ (R03102, EC 1.2.1.31). Catalysed by aldehyde dehydrogenase family 7 member A1: Aldh7a1.
* L-2-Aminoadipate 6-semialdehyde <=> L-2-Aminoadipate. L-2-Aminoadipate 6-semialdehyde + NADP+ + H2O <=> L-2-Aminoadipate + NADPH + H+ (R03103, EC 1.2.1.31). Catalysed by aldehyde dehydrogenase family 7 member A1: Aldh7a1.
* L-Serine <=> 5,10-Methylenetetrahydromethanopterin. L-Serine + 5,6,7,8-Tetrahydromethanopterin <=> 5,10-Methylenetetrahydromethanopterin + Glycine + H2O (R09099, EC 2.1.2.1). Catalysed by glycine hydroxymethyltransferase: Shmt1, Shmt2.
* 2-Phospho-D-glycerate <=> 3-Phospho-D-glycerate (R01518, EC 5.4.2.11). Catalysed by 2,3-bisphosphoglycerate-dependent phosphoglycerate mutase: 126490695, 126497327, 126497977, 126500236, Pgam2 (126500929), Pgam1 (126504580); bisphosphoglycerate/phosphoglycerate mutase: Bpgm (126505296).
* alpha-D-Glucose 6-phosphate <=> beta-D-Fructose 6-phosphate (R02740, EC 5.3.1.9). Catalysed by glucose-6-phosphate isomerase: Gpi.
* Homogentisate <=> 4-Maleylacetoacetate. Homogentisate + Oxygen <=> 4-Maleylacetoacetate (R02519, EC 1.13.11.5). Catalysed by homogentisate 1,2-dioxygenase: Hgd (126505619).
* 4-Maleylacetoacetate <=> 4-Fumarylacetoacetate (R03181, EC 5.2.1.2). Catalysed by maleylacetoacetate isomerase: Gstz1 (126507773).
* 3-Fumarylpyruvate <=> Fumarate + Pyruvate. 3-Fumarylpyruvate + H2O <=> Fumarate + Pyruvate (R01085, EC 3.7.1.5). Catalysed by acylpyruvate hydrolase: Fahd1 (126489361).
* Gentisate aldehyde <=> 2,5-Dihydroxybenzoate. 2,5-Dihydroxybenzoate + Hydrogen peroxide <=> Gentisate aldehyde + Oxygen + H2O (R02657, EC 1.2.3.1). Catalysed by aldehyde oxidase: 126511776, 126511844, 126511892.
* S-(Hydroxymethyl)glutathione <=> S-Formylglutathione. S-(Hydroxymethyl)glutathione + NAD+ <=> S-Formylglutathione + NADH + H+ (R06983, EC 1.1.1.284). Catalysed by S-(hydroxymethyl)glutathione dehydrogenase / alcohol dehydrogenase: 126488347, 126512462.
* S-Formylglutathione <=> Formate. S-Formylglutathione + H2O <=> Formate + Glutathione (R00527, EC 3.1.2.12). Catalysed by S-formylglutathione hydrolase: 126489617.
* 5-Methyltetrahydrofolate <=> 5,10-Methylenetetrahydrofolate. 5-Methyltetrahydrofolate + NADP+ <=> 5,10-Methylenetetrahydrofolate + NADPH + H+ (R01224, EC 1.5.1.53). Catalysed by methylenetetrahydrofolate reductase (NADPH): Mthfr (126508160).
* D-Gluconic acid <=> 6-Phospho-D-gluconate. ATP + D-Gluconic acid <=> ADP + 6-Phospho-D-gluconate (R01737, EC 2.7.1.12). Catalysed by gluconokinase: Idnk (126503063).
* Xanthine <=> Urate. Xanthine + NAD+ + H2O <=> Urate + NADH + H+ (R02103, EC 1.17.1.4). Catalysed by xanthine dehydrogenase/oxidase: Xdh (126514218).
* Urate <=> 5-Hydroxyisourate. Urate + Oxygen + H2O <=> 5-Hydroxyisourate + Hydrogen peroxide (R02106, EC 1.7.3.3). Catalysed by urate oxidase: 126512381.
* 5-Hydroxyisourate <=> 5-Hydroxy-2-oxo-4-ureido-2,5-dihydro-1H-imidazole-5-carboxylate. 5-Hydroxyisourate + H2O <=> 5-Hydroxy-2-oxo-4-ureido-2,5-dihydro-1H-imidazole-5-carboxylate (R06601, EC 3.5.2.17). Catalysed by 5-hydroxyisourate hydrolase: 126498797.
* Allantoate <=> (S)-Ureidoglycolate + Urea. Allantoate + H2O <=> (S)-Ureidoglycolate + Urea (R02422, EC 3.5.3.4). Catalysed by allantoicase: Allc (126490766).
* Ammonia <=> L-Glutamine. ATP + L-Glutamate + Ammonia <=> ADP + Orthophosphate + L-Glutamine (R00253, EC 6.3.1.2). Catalysed by glutamine synthetase: 126493277, Glul (126497367).
* 1,3,7-Trimethyluric acid <=> 3,6,8-Trimethylallantoin. 1,3,7-Trimethyluric acid + Oxygen + 2 H2O <=> 3,6,8-Trimethylallantoin + CO2 + Hydrogen peroxide (R07981, EC 1.7.3.3). Catalysed by urate oxidase: 126512381.
* 3'-Phosphoadenylyl sulfate <=> Adenylyl sulfate. 3'-Phosphoadenylyl sulfate + H2O <=> Adenylyl sulfate + Orthophosphate (R00508, EC 3.1.3.7). Catalysed by 3'(2'), 5'-bisphosphate nucleotidase: Bpnt1 (126505339); Golgi-resident PAP phosphatase: Bpnt2 (126515557).
* Sulfite <=> Sulfate. Sulfite + Oxygen + H2O <=> Sulfate + Hydrogen peroxide (R00533, EC 1.8.3.1). Catalysed by sulfite oxidase: Suox (126491995).
* Hydrogen sulfide <=> S-Sulfanylglutathione. Hydrogen sulfide + Glutathione + Quinone <=> S-Sulfanylglutathione + Hydroquinone (R11929, EC 1.8.5.8). Catalysed by eukaryotic sulfide quinone oxidoreductase: Sqor (126496640).
* S-Sulfanylglutathione <=> Sulfite. S-Sulfanylglutathione + Oxygen + H2O <=> Glutathione + Sulfite (R08678, EC 1.13.11.18). Catalysed by sulfur dioxygenase: Ethe1 (126491432).
* Methanethiol <=> Hydrogen sulfide. Methanethiol + Oxygen + H2O <=> Hydrogen sulfide + Formaldehyde + Hydrogen peroxide (R01851, EC 1.8.3.4). Catalysed by methanethiol oxidase: 126490009, Selenbp1 (126490022).
* Thiosulfate <=> Sulfite. Thiosulfate + Cyanide ion <=> Sulfite + Thiocyanate (R01931, EC 2.8.1.1). Catalysed by thiosulfate/3-mercaptopyruvate sulfurtransferase: Mpst (126515762), Tst (126515763).
* Carbamoyl phosphate <=> Ammonia + CO2. 2 ATP + Ammonia + CO2 + H2O <=> 2 ADP + Orthophosphate + Carbamoyl phosphate (R00149, EC 6.3.4.16). Catalysed by carbamoyl-phosphate synthase (ammonia): Cps1 (126508819).
* D-Glucose 1-phosphate <=> UDP-glucose. UTP + D-Glucose 1-phosphate <=> Diphosphate + UDP-glucose (R00289, EC 2.7.7.9). Catalysed by UTP--glucose-1-phosphate uridylyltransferase: Ugp2 (126500875).
* UDP-glucose <=> UDP-glucuronate. UDP-glucose + H2O + 2 NAD+ <=> UDP-glucuronate + 2 NADH + 2 H+ (R00286, EC 1.1.1.22). Catalysed by UDPglucose 6-dehydrogenase: 126488712, Ugdh (126506253).
* O-Phospho-L-serine <=> L-Serine. O-Phospho-L-serine + H2O <=> L-Serine + Orthophosphate (R00582, EC 3.1.3.3). Catalysed by phosphoserine phosphatase: Psph (126504355).
* Ethanol <=> Acetaldehyde. Ethanol + NADP+ <=> Acetaldehyde + NADPH + H+ (R00746, EC 1.1.1.2). Catalysed by alcohol dehydrogenase (NADP+): 126491502, Akr1a1 (126494143).
* Ethanol <=> Acetaldehyde. Ethanol + NAD+ <=> Acetaldehyde + NADH + H+ (R00754, EC 1.1.1.1). Catalysed by S-(hydroxymethyl)glutathione dehydrogenase / alcohol dehydrogenase: 126488347, 126512462.
* D-Fructose <=> D-Fructose 1-phosphate. ATP + D-Fructose <=> ADP + D-Fructose 1-phosphate (R00866, EC 2.7.1.3). Catalysed by ketohexokinase: Khk (126492250).
* D-Fructose 1-phosphate <=> Glycerone phosphate. D-Fructose 1-phosphate <=> Glycerone phosphate + D-Glyceraldehyde (R02568, EC 4.1.2.13). Catalysed by fructose-bisphosphate aldolase, class I: Aldoc, 126494490, Aldob, Aldoa.
* alpha-D-Glucose <=> beta-D-Glucose (R01602, EC 5.1.3.3). Catalysed by aldose 1-epimerase: Galm (126514564).
* D-Glucono-1,5-lactone <=> D-Gluconic acid. D-Glucono-1,5-lactone + H2O <=> D-Gluconic acid (R01519, EC 3.1.1.17). Catalysed by gluconolactonase: Rgn (126512885).
* beta-D-Glucose <=> beta-D-Glucose 6-phosphate. ATP + beta-D-Glucose <=> ADP + beta-D-Glucose 6-phosphate (R01600, EC 2.7.1.1, 2.7.1.2). Catalysed by hexokinase: Hk1 (126499267), Hkdc1 (126499285), Hk3 (126503029), Hk2 (126515347); glucokinase: Gck (126500978).
* beta-D-Glucose <=> beta-D-Glucose 6-phosphate. beta-D-Glucose + ADP <=> beta-D-Glucose 6-phosphate + AMP (R09086, EC 2.7.1.147). Catalysed by ADP-dependent glucokinase: Adpgk (126507440).
* alpha-D-Glucose <=> alpha-D-Glucose 6-phosphate. ATP + alpha-D-Glucose <=> ADP + alpha-D-Glucose 6-phosphate (R01786, EC 2.7.1.1, 2.7.1.2). Catalysed by hexokinase: Hk1, Hkdc1, Hk3, Hk2; glucokinase: Gck.
* alpha-D-Glucose <=> alpha-D-Glucose 6-phosphate. alpha-D-Glucose + ADP <=> alpha-D-Glucose 6-phosphate + AMP (R09085, EC 2.7.1.147). Catalysed by ADP-dependent glucokinase: Adpgk.
* D-Glucose 1-phosphate <=> alpha-D-Glucose 6-phosphate (R00959, EC 5.4.2.2). Catalysed by phosphoglucomutase: Pgm1 (126497918); phosphoglucomutase / phosphopentomutase: Pgm2 (126506384).
* Butanoyl-CoA <=> Crotonoyl-CoA. Butanoyl-CoA + FAD <=> FADH2 + Crotonoyl-CoA (R01175, EC 1.3.8.1). Catalysed by butyryl-CoA dehydrogenase: Acads (126494301).
* Benzoyl phosphate <=> Benzoate. Benzoyl phosphate + H2O <=> Benzoate + Orthophosphate (R01421, EC 3.6.1.7). Catalysed by acylphosphatase: Acyp2 (126489561), Acyp1 (126515149).
* Pyridoxal <=> 4-Pyridoxate. Pyridoxal + Oxygen + H2O <=> 4-Pyridoxate + Hydrogen peroxide (R01709, EC 1.2.3.1). Catalysed by aldehyde oxidase: 126511776, 126511844, 126511892.
* Pyridoxamine <=> Pyridoxal. Pyridoxamine + H2O + Oxygen <=> Pyridoxal + Ammonia + Hydrogen peroxide (R01710, EC 1.4.3.5). Catalysed by pyridoxamine 5'-phosphate oxidase: Pnpo (126510258).
* Pyridoxine <=> Pyridoxal. Pyridoxine + Oxygen <=> Pyridoxal + Hydrogen peroxide (R01711, EC 1.4.3.5). Catalysed by pyridoxamine 5'-phosphate oxidase: Pnpo.
* L-Threonine <=> Glycine. L-Threonine <=> Glycine + Acetaldehyde (R00751, EC 4.1.2.48). Catalysed by threonine aldolase: 126500504.
* (S)-Lactate <=> Pyruvate. (S)-Lactate + NAD+ <=> Pyruvate + NADH + H+ (R00703, EC 1.1.1.27). Catalysed by L-lactate dehydrogenase: 126493715, 126493723, Ldhb (126497326), 126497605, 126505665, 126508312.
* epsilon-Caprolactone <=> 6-Hydroxyhexanoic acid. epsilon-Caprolactone + H2O <=> 6-Hydroxyhexanoic acid (R03751, EC 3.1.1.17). Catalysed by gluconolactonase: Rgn.
* 6-Hydroxyhexanoic acid <=> Adipate semialdehyde. 6-Hydroxyhexanoic acid + NADP+ <=> Adipate semialdehyde + NADPH + H+ (R05231, EC 1.1.1.2). Catalysed by alcohol dehydrogenase (NADP+): 126491502, Akr1a1.
* 3-Hydroxy-3-(4-methylpent-3-en-1-yl)glutaryl-CoA <=> 7-Methyl-3-oxo-6-octenoyl-CoA. 3-Hydroxy-3-(4-methylpent-3-en-1-yl)glutaryl-CoA <=> 7-Methyl-3-oxo-6-octenoyl-CoA + Acetate (R08090, EC 4.1.3.4). Catalysed by hydroxymethylglutaryl-CoA lyase: Hmgcll1 (126491555), Hmgcl (126508968).
* 3-Hydroxy-5-methylhex-4-enoyl-CoA <=> 5-Methyl-3-oxo-4-hexenoyl-CoA. 3-Hydroxy-5-methylhex-4-enoyl-CoA + NAD+ <=> 5-Methyl-3-oxo-4-hexenoyl-CoA + NADH + H+ (R08094, EC 1.1.1.35). Catalysed by 3-hydroxyacyl-CoA dehydrogenase: Hadh.
* O-Phospho-L-serine <=> 3-Phosphonooxypyruvate. O-Phospho-L-serine + 2-Oxoglutarate <=> 3-Phosphonooxypyruvate + L-Glutamate (R04173, EC 2.6.1.52). Catalysed by phosphoserine aminotransferase: Psat1 (126511706).
* Protoanemonin <=> cis-Acetylacrylate. Protoanemonin + H2O <=> cis-Acetylacrylate (R05510, EC 3.1.1.45). Catalysed by carboxymethylenebutenolidase: Cmbl (126503242).
* cis-4-Carboxymethylenebut-2-en-4-olide <=> 2-Maleylacetate. cis-4-Carboxymethylenebut-2-en-4-olide + H2O <=> 2-Maleylacetate (R03893, EC 3.1.1.45). Catalysed by carboxymethylenebutenolidase: Cmbl.
* Chloroacetaldehyde <=> Chloroacetic acid. Chloroacetaldehyde + NAD+ + H2O <=> Chloroacetic acid + NADH + H+ (R05286, EC 1.2.1.3). Catalysed by aldehyde dehydrogenase (NAD+): Aldh1b1, Aldh2, Aldh3a2.
* trans-3-Chloro-2-propene-1-ol <=> trans-3-Chloroallyl aldehyde. trans-3-Chloro-2-propene-1-ol + NAD+ <=> trans-3-Chloroallyl aldehyde + NADH + H+ (R05233, EC 1.1.1.1). Catalysed by S-(hydroxymethyl)glutathione dehydrogenase / alcohol dehydrogenase: 126488347, 126512462.
* trans-3-Chloroallyl aldehyde <=> trans-3-Chloroacrylic acid. trans-3-Chloroallyl aldehyde + H2O <=> trans-3-Chloroacrylic acid + 2 H+ (R05237, EC 1.2.1.3). Catalysed by aldehyde dehydrogenase (NAD+): Aldh1b1, Aldh2, Aldh3a2.
* cis-3-Chloro-2-propene-1-ol <=> cis-3-Chloroallyl aldehyde. cis-3-Chloro-2-propene-1-ol + NAD+ <=> cis-3-Chloroallyl aldehyde + NADH + H+ (R05234, EC 1.1.1.1). Catalysed by S-(hydroxymethyl)glutathione dehydrogenase / alcohol dehydrogenase: 126488347, 126512462.
* cis-3-Chloroallyl aldehyde <=> cis-3-Chloroacrylic acid. cis-3-Chloroallyl aldehyde + H2O <=> cis-3-Chloroacrylic acid + 2 H+ (R05238, EC 1.2.1.3). Catalysed by aldehyde dehydrogenase (NAD+): Aldh1b1, Aldh2, Aldh3a2.
* Phenylacetaldehyde <=> Phenylacetic acid. Phenylacetaldehyde + NAD+ + H2O <=> Phenylacetic acid + NADH + H+ (R02536, EC 1.2.1.5). Catalysed by aldehyde dehydrogenase (NAD(P)+): 126498443, 126498444, Aldh3b1, Aldh3a1.
* Phenylacetaldehyde <=> Phenylacetic acid. Phenylacetaldehyde + NADP+ + H2O <=> Phenylacetic acid + NADPH + H+ (R02537, EC 1.2.1.5). Catalysed by aldehyde dehydrogenase (NAD(P)+): 126498443, 126498444, Aldh3b1, Aldh3a1.
* cis-2-Chloro-4-carboxymethylenebut-2-en-1,4-olide <=> 2-Chloromaleylacetate. cis-2-Chloro-4-carboxymethylenebut-2-en-1,4-olide + H2O <=> 2-Chloromaleylacetate (R05511, EC 3.1.1.45). Catalysed by carboxymethylenebutenolidase: Cmbl.
* trans-4-Carboxymethylenebut-2-en-4-olide <=> 2-Maleylacetate. trans-4-Carboxymethylenebut-2-en-4-olide + H2O <=> 2-Maleylacetate (R06838, EC 3.1.1.45). Catalysed by carboxymethylenebutenolidase: Cmbl.
* 2,5-Dichloro-carboxymethylenebut-2-en-4-olide <=> 2,5-Dichloro-4-oxohex-2-enedioate. 2,5-Dichloro-carboxymethylenebut-2-en-4-olide + H2O <=> 2,5-Dichloro-4-oxohex-2-enedioate (R06835, EC 3.1.1.45). Catalysed by carboxymethylenebutenolidase: Cmbl.
* 1-Hydroxymethylnaphthalene <=> 1-Naphthaldehyde. 1-Hydroxymethylnaphthalene + NAD+ <=> 1-Naphthaldehyde + NADH + H+ (R06917, EC 1.1.1.1). Catalysed by S-(hydroxymethyl)glutathione dehydrogenase / alcohol dehydrogenase: 126488347, 126512462.
* (2-Naphthyl)methanol <=> 2-Naphthaldehyde. (2-Naphthyl)methanol + NAD+ <=> 2-Naphthaldehyde + NADH + H+ (R06927, EC 1.1.1.1). Catalysed by S-(hydroxymethyl)glutathione dehydrogenase / alcohol dehydrogenase: 126488347, 126512462.
* 2,4-Diamino-6-nitrotoluene <=> 4-Acetamido-2-amino-6-nitrotoluene. 2,4-Diamino-6-nitrotoluene + Acetyl-CoA <=> 4-Acetamido-2-amino-6-nitrotoluene + CoA (R08036, EC 2.3.1.5). Catalysed by arylamine N-acetyltransferase: 126513742, 126513743, 126513749.
* 5-Fluoromuconolactone <=> 2-Maleylacetate. 5-Fluoromuconolactone + H2O <=> 2-Maleylacetate + Hydrofluoric acid (R08120, EC 3.1.1.45). Catalysed by carboxymethylenebutenolidase: Cmbl.
* 4-Fluoromuconolactone <=> 2-Maleylacetate. 4-Fluoromuconolactone + H2O <=> 2-Maleylacetate + Hydrofluoric acid (R08121, EC 3.1.1.45). Catalysed by carboxymethylenebutenolidase: Cmbl.
* L-Fucose <=> L-Fucono-1,5-lactone. L-Fucose + NAD+ <=> L-Fucono-1,5-lactone + NADH + H+ (R08926, EC 1.1.1.122). Catalysed by D-threo-aldose 1-dehydrogenase: Hsd17b14 (126488098).
* 2,3,5-Trichlorodienelactone <=> 2,3,5-Trichloromaleylacetate. 2,3,5-Trichlorodienelactone + H2O <=> 2,3,5-Trichloromaleylacetate (R09136, EC 3.1.1.45). Catalysed by carboxymethylenebutenolidase: Cmbl.
* 3-Chloro-2-methyldienelactone <=> 3-Chloro-2-methylmaleylacetate. 3-Chloro-2-methyldienelactone + H2O <=> 3-Chloro-2-methylmaleylacetate (R09220, EC 3.1.1.45). Catalysed by carboxymethylenebutenolidase: Cmbl.
* 2-Chloro-5-methyl-cis-dienelactone <=> 2-Chloro-5-methylmaleylacetate. 2-Chloro-5-methyl-cis-dienelactone + H2O <=> 2-Chloro-5-methylmaleylacetate (R09222, EC 3.1.1.45). Catalysed by carboxymethylenebutenolidase: Cmbl.

Other genes on the map:
* Amacr (126499723): alpha-methylacyl-CoA racemase [K01796; EC 5.1.99.4]
* Fuom (126498466): fucose mutarotase [K02431; EC 5.1.3.29]
* Pdhx (126504646): dihydrolipoamide dehydrogenase-binding protein of pyruvate dehydrogenase complex [K13997]

Modules complete in this genome:
* Pentose phosphate pathway (Pentose phosphate cycle) (M00004)
* Pentose phosphate pathway, oxidative phase, glucose-6P => ribulose-5P (M00006)
* Pentose phosphate pathway, non-oxidative phase, fructose-6P => ribose-5P (M00007)
